Cell wall biosynthesis in Solobacterium moorei F0204
Subsystem of AGORA2 Solobacterium moorei F0204, a genome-scale metabolic model of Solobacterium moorei F0204, version 2.01. It holds 43 reactions and 16 genes.

1. R07384 (CDPEAS)
   CMP + 2 H+ + Plasmenylethanolamine <-> 1-Alkenyl-2-acylglycerol + CDP-ethanolamine(1-)  (cytosol)
   Genes: g.3055.peg.1781

2. CDP-glycerol polyglycerophosphate glycerophosphotransferase (CDPGLYCGPT)
   N-Acetyl-beta-D-mannosaminyl-1,4-N-acetyl-D- glucosaminyldiphosphoundecaprenol + 45 CDPglycerol <-> 45 CMP + 45 H+ + Prenol-45n teichoic acid  (cytosol)

3. D-alanine-polyphosphoribitol ligase (ALAPGPL)
   45 D-alanine + 45 ATP + Prenol-45n teichoic acid -> 45 AMP + 45 H2O + 45 Diphosphate + Prenol-45n teichoic acid-alanine substituted  (cytosol)

4. Teichoic acid D-alanine substituted export (TECAAE)
   Peptidoglycan polymer (n-1 subunits) + Prenol-45n teichoic acid-alanine substituted <-> glycerol teichoic acid (n=45), linked, D-ala substituted + Undecaprenyl phosphate  (cytosol)

5. UDP-N-acetylglucosamine:undecaprenylphosphate N-acetylglucosamine -1-phosphate transferase (ACGAMT), EC 2.7.8.33
   UDP-N-acetyl-alpha-D-glucosamine(2-) + Undecaprenyl phosphate -> UMP + Undecaprenyl diphospho N-acetyl-glucosamine  (cytosol)

6. Minor teichoic acid synthesis (n=30) (TECA4S)
   H2O + 30 UDP-N-acetyl-D-galactosamine(2-) + 30 UDPglucose <-> minor teichoic acid (acetylgalactosamine glucose phosphate, n=30) + 30 UDP + 30 UMP  (cytosol)

7. phospho-N-acetylmuramoyl-pentapeptide-transferase (gamma-glutamate) (PAPPT2), EC 2.7.8.13
   UDP-N-acetylmuramoyl-L-alanyl-gamma-D-glutamyl-L-lysyl-D-alanyl-D-alanine + Undecaprenyl phosphate -> Undecaprenyl-diphospho-N-acetylmuramoyl-L-alanyl-gamma-D-glutamyl-L-lysyl-D-alanyl-D-alanine + UMP  (cytosol)
   Genes: g.3055.peg.1781

8. UDP-N-acetylglucosamine-N-acetylmuramyl-(pentapeptide)pyrophosphoryl-undecaprenol N-acetylglucosamine transferase (UAGPT2), EC 2.4.1.227
   Undecaprenyl-diphospho-N-acetylmuramoyl-L-alanyl-gamma-D-glutamyl-L-lysyl-D-alanyl-D-alanine + UDP-N-acetyl-alpha-D-glucosamine(2-) -> H+ + Undecaprenyl-diphospho-N-acetylmuramoyl-(N-acetylglucosamine)-L-alanyl-gamma-D-glutamyl-L-lysyl-D-alanyl-D-alanine + UDP  (cytosol)
   Genes: g.3055.peg.981

9. phospho-N-acetylmuramoyl-pentapeptide-transferase (meso-2,6-diaminopimelate) (PAPPT3), EC 2.7.8.13
   Undecaprenyl phosphate + UDP-N-acetylmuramoyl-L-alanyl-D-glutamyl-meso-2,6-diaminopimeloyl-D-alanyl-D-alanine -> Undecaprenyl-diphospho-N-acetylmuramoyl-L-alanyl-D-glutamyl-meso-2,6-diaminopimeloyl-D-alanyl-D-alanine + UMP  (cytosol)
   Genes: g.3055.peg.1781

10. UDP-N-acetylglucosamine-N-acetylmuramyl-(pentapeptide)pyrophosphoryl-undecaprenol N-acetylglucosamine transferase (UAGPT3), EC 2.4.1.227
   UDP-N-acetyl-alpha-D-glucosamine(2-) + Undecaprenyl-diphospho-N-acetylmuramoyl-L-alanyl-D-glutamyl-meso-2,6-diaminopimeloyl-D-alanyl-D-alanine -> H+ + Undecaprenyl-diphospho-N-acetylmuramoyl-(N-acetylglucosamine)-L-ala-D-glu-meso-2,6-diaminopimeloyl-D-ala-D-ala + UDP  (cytosol)
   Genes: g.3055.peg.981

11. Peptidoglycan subunit synthesis (PEPGLY)
   Peptidoglycan polymer (n-1 subunits) + H+ + Undecaprenyl-diphospho-N-acetylmuramoyl-(N-acetylglucosamine)-L-ala-D-glu-meso-2,6-diaminopimeloyl-D-ala-D-ala -> Peptidoglycan polymer (n subunits) + CO2 + Undecaprenyl diphosphate  (cytosol)
   Genes: g.3055.peg.1223 or g.3055.peg.365

12. undecaprenyl-diphosphatase (UDCPDP), EC 3.6.1.27
   H2O + Undecaprenyl diphosphate -> H+ + phosphate + Undecaprenyl phosphate  (cytosol)
   Genes: g.3055.peg.263

13. Teichoic acid glucose substituted export (TECAGE)
   Peptidoglycan polymer (n-1 subunits) + Prenol-45n teichoic acid-glucose substituted <-> glycerol teichoic acid (n=45), linked, glucose substituted + Undecaprenyl phosphate  (cytosol)

14. Teichoic acid unsubstituted export (TECAUE)
   Peptidoglycan polymer (n-1 subunits) + Prenol-45n teichoic acid <-> glycerol teichoic acid (n=45), linked, unsubstituted + Undecaprenyl phosphate  (cytosol)

15. Polyglycerol-phosphate alpha-glucosyltransferase (PGPGT)
   Prenol-45n teichoic acid + 45 UDPglucose <-> 45 H+ + Prenol-45n teichoic acid-glucose substituted + 45 UDP  (cytosol)

16. Ethanolamine ammonia-lyase (ETHAAL), EC 4.3.1.7
   Ethanolamine -> Acetaldehyde + Ammonium  (cytosol)
   Genes: g.3055.peg.1482

17. glucosamine-1-phosphate N-acetyltransferase (G1PACT), EC 2.3.1.157
   Acetyl-CoA + D-Glucosamine 1-phosphate -> N-Acetyl-D-glucosamine 1-phosphate + CoA + H+  (cytosol)
   Genes: 706433.3.1792_4_5.peg or 706433.3.431_5_4.peg

18. Hexadecanoyl(palmitoyl)-glycerol-3-phosphate O-acyltransferase (HDG3PACT)
   Glycerol 3-phosphate + fa6coa,Iso-C16:0 CoA Isohexadecanoyl-CoA <-> 1-hexadecanoyl-sn-glycerol 3-phosphate + CoA  (cytosol)
   Genes: g.3055.peg.47

19. isoheptadecanoyl-UDP-glucosyltransferase (monoglucosyl) (IHDUDPMG)
   1,2-Diisoheptadecanoyl-sn-glycerol + UDPglucose <-> H+ + Monoglucosyl-1,2 diisoheptadecanoylglycerol + UDP  (cytosol)

20. isoheptadecanoyl-UDP-glucosyltransferase (diglucosyl) (IHDUDPG)
   Monoglucosyl-1,2 diisoheptadecanoylglycerol + UDPglucose <-> Diglucosyl-1,2 diisoheptadecanoylglycerol + H+ + UDP  (cytosol)

21. isoheptadecanoyl-lipoteichoic acid synthesis (n=24), linked, unsubstituted (TECA1SI17), EC 2.7.8.12
   24 CDPglycerol + Diglucosyl-1,2 diisoheptadecanoylglycerol <-> 24 CMP + 24 H+ + Isoheptadecanoyllipoteichoic acid (n=24), linked, unsubstituted  (cytosol)

22. Isoheptadecanoyl-lipoteichoic acid synthesis n=24 linked glucose substituted (TECA2SI17)
   Isoheptadecanoyllipoteichoic acid (n=24), linked, unsubstituted + 24 UDPglucose <-> 24 H+ + Isoheptadecanoyllipoteichoic acid (n=24), linked, glucose substituted + 24 UDP  (cytosol)

23. Isoheptadecanoyl-lipoteichoic acid synthesis n=24 unlinked D-alanine substituted (TECA3SI17)
   24 D-alanine + 24 ATP + Isoheptadecanoyllipoteichoic acid (n=24), linked, unsubstituted -> 24 AMP + 24 H2O + Isoheptadecanoyllipoteichoic acid (n=24), linked, D-alanine substituted + 24 Diphosphate  (cytosol)

24. isoheptadecanoyl-lipoteichoic acid synthesis (n=24), linked, N-acetylglucosamine substituted (TECA5SI17), EC 2.7.8.-
   Isoheptadecanoyllipoteichoic acid (n=24), linked, unsubstituted + 24 UDP-N-acetyl-alpha-D-glucosamine(2-) <-> 24 H+ + Isoheptadecanoyllipoteichoic acid (n=24), linked, N-acetyl-D-glucosamine + 24 UDP  (cytosol)

25. phosphoglucosamine mutase (PGAMT), EC 5.4.2.10
   D-Glucosamine 1-phosphate <-> D-Glucosamine 6-phosphate  (cytosol)
   Genes: 706433.3.1165_3.peg

26. Stearoyl-glycerol-3-phosphate O-acyltransferase (SGAT)
   Glycerol 3-phosphate + Stearoyl-CoA (n-C18:0CoA) -> 1-octadecanoyl-sn-glycerol 3-phosphate + CoA  (cytosol)
   Genes: g.3055.peg.47

27. Stearoyl-UDP-glucosyltransferase monoglucosyl (SUDPMGT)
   1,2-Diacyl-sn-glycerol (dioctadecanoyl, n-C18:0) + UDPglucose -> H+ + Monoglucosyl-1,2 distearoylglycerol + UDP  (cytosol)

28. Stearoyl-UDP-glucosyltransferase diglucosyl (SUDPDGT)
   Monoglucosyl-1,2 distearoylglycerol + UDPglucose -> Diglucosyl-1,2 distearoylglycerol + H+ + UDP  (cytosol)

29. stearoyl-lipoteichoic acid synthesis (n=24), linked, unsubstituted (TECA1S180), EC 2.7.8.12
   24 CDPglycerol + Diglucosyl-1,2 distearoylglycerol <-> 24 CMP + 24 H+ + Stearoyllipoteichoic acid (n=24), linked, unsubstituted  (cytosol)

30. Stearoyl-lipoteichoic acsd synthesis n=24 linked glucose substituted (TECA2S180)
   Stearoyllipoteichoic acid (n=24), linked, unsubstituted + 24 UDPglucose <-> 24 H+ + Stearoyllipoteichoic acid (n=24), linked, glucose substituted + 24 UDP  (cytosol)

31. Stearoyl-lipoteichoic acid synthesis n=24 unlinked D-alanine substituted (TECA3S180)
   24 D-alanine + 24 ATP + Stearoyllipoteichoic acid (n=24), linked, unsubstituted -> 24 AMP + 24 H2O + 24 Diphosphate + Stearoyllipoteichoic acid (n=24), linked, D-alanine substituted  (cytosol)

32. stearoyl-lipoteichoic acid synthesis (n=24), linked, N-acetylglucosamine substituted (TECA5S180), EC 2.7.8.-
   Stearoyllipoteichoic acid (n=24), linked, unsubstituted + 24 UDP-N-acetyl-alpha-D-glucosamine(2-) <-> 24 H+ + Stearoyllipoteichoic acid (n=24), linked, N-acetyl-D-glucosamine + 24 UDP  (cytosol)

33. Tetradecanoyl-CoA(myristoyl)-glycerol-3-phosphate O-acyltransferase (TDG3PACT)
   Glycerol 3-phosphate + Tetradecanoyl-CoA (n-C14:0CoA) <-> 1-tetradecanoyl-sn-glycerol 3-phosphate + CoA  (cytosol)
   Genes: g.3055.peg.47

34. anteisoheptadecanoyl-lipoteichoic acid synthesis (n=24), linked, unsubstituted (TECA1SAI17), EC 2.7.8.12
   24 CDPglycerol + Diglucosyl-1,2 dianteisoheptadecanoylglycerol <-> Anteisoheptadecanoyllipoteichoic acid (n=24), linked, unsubstituted + 24 CMP + 24 H+  (cytosol)

35. Anteisoheptadecanoyl-lipoteichoic acid synthesis n=24 linked glucose substituted (TECA2SAI17)
   Anteisoheptadecanoyllipoteichoic acid (n=24), linked, unsubstituted + 24 UDPglucose <-> Anteisoheptadecanoyllipoteichoic acid (n=24), linked, glucose substituted + 24 H+ + 24 UDP  (cytosol)

36. Anteisoheptadecanoyl-lipoteichoic acid synthesis n=24 unlinked D-alanine substituted (TECA3SAI17)
   Anteisoheptadecanoyllipoteichoic acid (n=24), linked, unsubstituted + 24 D-alanine + 24 ATP -> Anteisoheptadecanoyllipoteichoic acid (n=24), linked, D-alanine substituted + 24 AMP + 24 H2O + 24 Diphosphate  (cytosol)

37. anteisoheptadecanoyl-lipoteichoic acid synthesis (n=24), linked, N-acetylglucosamine substituted (TECA5SAI17), EC 2.7.8.-
   Anteisoheptadecanoyllipoteichoic acid (n=24), linked, unsubstituted + 24 UDP-N-acetyl-alpha-D-glucosamine(2-) <-> Anteisoheptadecanoyllipoteichoic acid (n=24), linked, N-acetyl-D-glucosamine + 24 H+ + 24 UDP  (cytosol)

38. UDP-N-acetylenolpyruvoylglucosamine reductase (UAPGR), EC 1.1.1.158
   H+ + NADPH + UDP-N-acetyl-3-O-(1-carboxyvinyl)-D-glucosamine -> NADP+ + UDP-N-acetylmuramate  (cytosol)
   Genes: g.3055.peg.410

39. UDP-N-acetylmuramoyl-L-alanine synthetase (UAMAS), EC 6.3.2.8
   L-alanine + ATP + UDP-N-acetylmuramate -> ADP + H+ + phosphate + UDP-N-acetylmuramoyl-L-alanine  (cytosol)
   Genes: g.3055.peg.1673

40. UDP-N-acetylmuramoyl-L-alanyl-D-glutamate synthetase (UAMAGS), EC 6.3.2.9
   ATP + D-Glutamate + UDP-N-acetylmuramoyl-L-alanine -> ADP + H+ + phosphate + UDP-N-acetylmuramoyl-L-alanyl-D-glutamate  (cytosol)
   Genes: g.3055.peg.1916

41. UDP-N-acetylmuramoyl-L-alanyl-D-glutamyl-meso-2,6-diaminopimelate synthetase (UAAGDS), EC 6.3.2.13
   meso-2,6-Diaminoheptanedioate + ATP + UDP-N-acetylmuramoyl-L-alanyl-D-glutamate -> ADP + H+ + phosphate + UDP-N-acetylmuramoyl-L-alanyl-D-gamma-glutamyl-meso-2,6-diaminopimelate  (cytosol)
   Genes: g.3055.peg.506 or g.3055.peg.1378

42. UDP-N-acetylmuramoyl-L-alanyl-D-glutamyl-meso-2,6-diaminopimeloyl-D-alanyl-D-alanine synthetase (UGMDDS), EC 6.3.2.15
   D-Alanyl-D-alanine + ATP + UDP-N-acetylmuramoyl-L-alanyl-D-gamma-glutamyl-meso-2,6-diaminopimelate -> ADP + H+ + phosphate + UDP-N-acetylmuramoyl-L-alanyl-D-glutamyl-meso-2,6-diaminopimeloyl-D-alanyl-D-alanine  (cytosol)

43. Undecaprenyl diphosphate synthase (UDCPDPS), EC 2.5.1.31
   Farnesyl diphosphate + 8 Isopentenyl diphosphate -> 8 Diphosphate + Undecaprenyl diphosphate  (cytosol)
   Genes: g.3055.peg.1438